complete metabolite info (LewisLabUCSD/celegans_reconciliation): Glycerolipid metabolism
Organism: an organism or community that the file does not name
21 reactions and 39 genes.

reaction | equation | compartment | EC | gene rule | PMID
RC02577: Propane-1,2-diol:NAD+ 1-oxidoreductase | NAD+ [extracellular space] + 12ppd_R [cytosol] <-> Guanine [mitochondrion] + NADH [cytosol] + D-Lactate [nucleus] | several | - | Y39G8B_DOT_1 | -
RC01752: D-Glyceraldehyde:NAD+ oxidoreductase | h_i [cytosol] + Glyoxylate [nucleus] + N4 Acetylaminobutanal [cytosol] <-> 2 Guanine [mitochondrion] + Nicotinate [extracellular space] + Glycine betaine [mitochondrion] | several | - | (alh-2 or alh-4) or alh-12 | -
RC01036: Glycerol:NAD+ oxidoreductase | Glyoxylate [nucleus] + Guanine [mitochondrion] + Nicotinate [extracellular space] <-> N4 Acetylaminobutanal [cytosol] + D-Glyceraldehyde [mitochondrion] | several | - | Y39G8B.1 | -
RC01041: Glycerol:NADP+ oxidoreductase | Glyoxylate [nucleus] + Guanine [mitochondrion] + NADH [cytosol] <-> NAD+ [extracellular space] + D-Glyceraldehyde [mitochondrion] | several | - | Y39G8B.1 or C56G3.2 | -
RC00847: ATP:glycerol 3-phosphotransferase | L-Allo-threonine [cytosol] + D-Glyceraldehyde [mitochondrion] -> Glycerol [mitochondrion] + Guanine [mitochondrion] + Adenosylcobalamin [nucleus] | several | - | R11F4.1 | -
RC00851: acyl-CoA:sn-glycerol-3-phosphate 1-O-acyltransferase (acting on Rtotal group) | Glycerol [mitochondrion] + Rtotal3coa c [cytosol] -> CO2 [nucleus] + Hydroxy alkyl chain [cytosol] | several | - | acl-6 or (acl-4 or acl-5) | -
RC02241: acyl-CoA:1-acyl-sn-glycerol-3-phosphate 2-O-acyltransferase (Rtotal2 group) | Hydroxy alkyl chain [cytosol] + N Ribosylnicotinamide [cytosol] -> CO2 [nucleus] + Orotidine 5'-phosphate [mitochondrion] | several | - | ((acl-8 or acl-9 or bus-18) or (acl-1 or acl-2) or (mboa-3 or mboa-4 or mboa-5)) or acl-11 | -
RC02239: 1,2-diacyl-sn-glycerol 3-phosphate phosphohydrolase (acting on phospholipids) | h_i [cytosol] + Orotidine 5'-phosphate [mitochondrion] -> phenanthrene [cytosol] + dag [mitochondrion] | several | - | (F13E6.5 or F53C3.13 or T28D9.3) or lpin-1 | -
RC02240: ATP:1,2-diacylglycerol 3-phosphotransferase (acting on phospholipid components) | L-Allo-threonine [cytosol] + dag [mitochondrion] -> Guanine [mitochondrion] + Adenosylcobalamin [nucleus] + Orotidine 5'-phosphate [mitochondrion] | several | - | dgk-1 or dgk-2 or dgk-3 or dgk-4 or dgk-5 | -
RC01351: 1-acylglycerol acylhydrolase | h_i [cytosol] + m6nag2dp [cytosol] <-> Guanine [mitochondrion] + D-Glyceraldehyde [mitochondrion] + rq9 [mitochondrion] | several | - | Y97E10AL.2 | -
RCC0079: acyl-CoA:sn-glycerol-3-phosphate 1-O-acyltransferase (acting on Rtotal4 group) | Glycerol [mitochondrion] + rq9h2 [mitochondrion] -> CO2 [nucleus] + alpa_pl [cytosol] | several | - | acl-6 or (acl-4 or acl-5) | -
RCC0080: acyl-CoA:1-acyl-sn-glycerol-3-phosphate 2-O-acyltransferase (Rtotal5 group) | Rtotal_BAC [cytosol] + alpa_pl [cytosol] -> CO2 [nucleus] + Orotidine 5'-phosphate [nucleus] | several | - | ((acl-8 or acl-9 or bus-18) or (acl-1 or acl-2) or (mboa-3 or mboa-4 or mboa-5)) or acl-11 | -
RCC0081: 1,2-diacyl-sn-glycerol 3-phosphate phosphohydrolase (acting on TAG) | h_i [cytosol] + Orotidine 5'-phosphate [nucleus] -> phenanthrene [cytosol] + dag_pl [cytosol] | several | - | (F13E6.5 or F53C3.13 or T28D9.3) or lpin-1 | -
RC02251: acyl-CoA:1,2-diacyl-sn-glycerol O-acyltransferase | roh [cytosol] + dag_pl [cytosol] -> CO2 [nucleus] + Sucrose [cytosol] | several | - | mboa-2 | -
RC02250: Triacylglycerol acylhydrolase | h_i [cytosol] + Sucrose [cytosol] -> Guanine [mitochondrion] + dag_pl [cytosol] + N Ribosylnicotinamide [nucleus] | several | - | atgl-1 or hosl-1 | -
RCC0082: ATP:1,2-diacylglycerol 3-phosphotransferase (acting on neutral lipid components) | L-Allo-threonine [cytosol] + dag_pl [cytosol] -> Guanine [mitochondrion] + Adenosylcobalamin [nucleus] + Orotidine 5'-phosphate [nucleus] | several | - | dgk-1 or dgk-2 or dgk-3 or dgk-4 or dgk-5 | -
RC02687: 1,2-diacyl-sn-glycerol acylhydrolase | h_i [cytosol] + dag_pl [cytosol] -> Guanine [mitochondrion] + m6nag2dp [cytosol] + Rtotal c [cytosol] | several | - | atgl-1 or hosl-1 | -
RC03755: Acyl-CoA:2-acylglycerol O-acyltransferase | m6nag2dp [cytosol] + Rtotal_BAC [cytosol] -> CO2 [nucleus] + dag_pl [cytosol] | several | - | ((K07B1.4 or Y53G8B.2) or dgtr-1) or dgat-2 | -
RC02757: ATP:acylglycerol 3-phosphotransferase | L-Allo-threonine [cytosol] + m6nag2dp [cytosol] -> Guanine [mitochondrion] + Adenosylcobalamin [nucleus] + alpa_pl [cytosol] | several | - | F52C9.3 | -
SNK0014: triglyceride (fat) sink | Sucrose -> | cytosol | - | NA | -
RC01011: ATP:glycerone phosphotransferase | L-Allo-threonine [cytosol] + DGTP C10H12N5O13P3 [nucleus] -> Dihydroxyacetone [nucleus] + Guanine [mitochondrion] + Adenosylcobalamin [nucleus] | several | - | W02H5.8 | -